Model Exported from COBRA Toolbox (Porthmeus/MeMoMe): (16) Arginine biosynthesis
Organism: an organism or community that the file does not name
9 reactions.

reaction | equation | compartment | EC | gene rule | PMID
rxn01637: N2-Acetyl-L-ornithine:2-oxoglutarate aminotransferase | 2-Oxoglutarate + N-Acetylornithine <=> L-Glutamate + 2-Acetamido-5-oxopentanoate | cytosol | 2.6.1.11 | - | -
rxn00192: Acetyl-CoA:L-glutamate N-acetyltransferase | L-Glutamate + Acetyl-CoA => H+ + CoA + N-Acetyl-L-glutamate | cytosol | 2.3.1.1 | - | -
rxn01917: ATP:N-acetyl-L-glutamate 5-phosphotransferase | ATP + N-Acetyl-L-glutamate <=> ADP + n-acetylglutamyl-phosphate | cytosol | 2.7.2.8 | - | -
rxn02465: N-Acetyl-L-glutamate-5-semialdehyde:NADP+ 5-oxidoreductase | H+ + NADPH + n-acetylglutamyl-phosphate => Phosphate + NADP + 2-Acetamido-5-oxopentanoate | cytosol | 1.2.1.38 | - | -
rxn00469: N2-Acetyl-L-ornithine amidohydrolase | H2O + N-Acetylornithine <=> Acetate + Ornithine | cytosol | 3.5.1.14, 3.5.1.16 | - | -
rxn01019: Carbamoyl-phosphate:L-ornithine carbamoyltransferase | Carbamoylphosphate + Ornithine => H+ + Phosphate + Citrulline | cytosol | 2.1.3.3 | - | -
rxn01434: L-Citrulline:L-aspartate ligase (AMP-forming) | ATP + L-Aspartate + Citrulline <=> PPi + H+ + L-Argininosuccinate + AMP | cytosol | 6.3.4.5 | - | -
rxn00802: N-(L-Argininosuccinate) arginie-lyase | L-Argininosuccinate <=> Fumarate + L-Arginine | cytosol | 4.3.2.1 | - | -
rxn00414: Carbon-dioxide:L-glutamine amido-ligase (ADP-forming, | 2 ATP + H2O + H2CO3 + L-Glutamine => 2 H+ + 2 ADP + Phosphate + L-Glutamate + Carbamoylphosphate | cytosol | 6.3.5.5 | - | -